One subsystem of glcAnaerobicNH4_2 (SBRG/MetPath), a genome-scale metabolic model of Escherichia coli str. K-12 substr. MG1655: 16 reactions and 15 genes.

1. Dihydroxy-acid dehydratase (2,3-dihydroxy-3-methylbutanoate), EC 4.2.1.9
   (R)-2,3-Dihydroxy-3-methylbutanoate => 3-Methyl-2-oxobutanoate + H2O  (cytosol)
   Genes: ilvD

2. 2-isopropylmalate synthase, EC 2.3.3.13
   3-Methyl-2-oxobutanoate + Acetyl-CoA + H2O => 3-Carboxy-3-hydroxy-4-methylpentanoate + CoA + H+  (cytosol)
   Genes: leuA

3. 2-isopropylmalate hydratase, EC 4.2.1.33
   2-Isopropylmaleate + H2O <=> 3-Carboxy-3-hydroxy-4-methylpentanoate  (cytosol)
   Genes: leuD and leuC

4. Valine transaminase, EC 2.6.1.42, 2.6.1.6
   2-Oxoglutarate + L-Valine <=> 3-Methyl-2-oxobutanoate + L-Glutamate  (cytosol)
   Genes: ilvE

5. Valine-pyruvate aminotransferase, EC 2.6.1.66
   3-Methyl-2-oxobutanoate + L-Alanine <=> Pyruvate + L-Valine  (cytosol)
   Genes: avtA

6. 2-aceto-2-hydroxybutanoate synthase, EC 2.2.1.6
   2-Oxobutanoate + H+ + Pyruvate => (S)-2-Aceto-2-hydroxybutanoate + CO2  (cytosol)
   Genes: (ilvN and ilvB) or (ilvI and ilvH)

7. Ketol-acid reductoisomerase (2-Acetolactate), EC 1.1.1.86
   (S)-2-Aceto-2-hydroxybutanoate + H+ + NADPH <=> (R)-2,3-Dihydroxy-3-methylpentanoate + NADP+  (cytosol)
   Genes: ilvC

8. Dihydroxy-acid dehydratase (2,3-dihydroxy-3-methylpentanoate), EC 4.2.1.9
   (R)-2,3-Dihydroxy-3-methylpentanoate => (S)-3-Methyl-2-oxopentanoate + H2O  (cytosol)
   Genes: ilvD

9. Isoleucine transaminase, EC 2.6.1.42
   2-Oxoglutarate + L-Isoleucine <=> (S)-3-Methyl-2-oxopentanoate + L-Glutamate  (cytosol)
   Genes: ilvE

10. Leucine transaminase (irreversible), EC 2.6.1.42, 2.6.1.6, 2.6.1.67
   4-Methyl-2-oxopentanoate + L-Glutamate => 2-Oxoglutarate + L-Leucine  (cytosol)
   Genes: ilvE or tyrB

11. Acetolactate synthase, EC 2.2.1.6
   H+ + 2 Pyruvate => (S)-2-Acetolactate + CO2  (cytosol)
   Genes: (ilvN and ilvB) or (ilvI and ilvH)

12. Ketol-acid reductoisomerase (2,3-dihydroxy-3-methylbutanoate), EC 1.1.1.383, 1.1.1.86
   (R)-2,3-Dihydroxy-3-methylbutanoate + NADP+ <=> (S)-2-Acetolactate + H+ + NADPH  (cytosol)
   Genes: ilvC

13. 3-isopropylmalate dehydrogenase, EC 1.1.1.85
   3-Carboxy-2-hydroxy-4-methylpentanoate + NAD+ => 3-Carboxy-4-methyl-2-oxopentanoate + H+ + NADH  (cytosol)
   Genes: leuB

14. 2-Oxo-4-methyl-3-carboxypentanoate decarboxylation, EC 1.1.1.85
   3-Carboxy-4-methyl-2-oxopentanoate + H+ => 4-Methyl-2-oxopentanoate + CO2  (cytosol)
   Genes: none (spontaneous)

15. 3-isopropylmalate dehydratase, EC 4.2.1.33
   3-Carboxy-2-hydroxy-4-methylpentanoate <=> 2-Isopropylmaleate + H2O  (cytosol)
   Genes: leuD and leuC

16. L-threonine deaminase, EC 4.3.1.19
   L-Threonine => 2-Oxobutanoate + Ammonium  (cytosol)
   Genes: tdcB or ilvA

Genes: ilvN, ilvB, ilvI, ilvH, ilvD, ilvE, leuB, leuD, leuC, leuA, ilvC, tyrB, tdcB, ilvA, avtA

Subsystem: Valine, Leucine, and Isoleucine Metabolism